SRR9274663.asm1 (Gibbons-Lab/2021_microbiome_course_data): Transport of unknown mechanism
Organism: an organism or community that the file does not name
6 reactions and 1 gene.
The model file names no subsystems; reactions are grouped by the subsystem or pathway that their identifiers have in BiGG, VMH, KEGG or MetaCyc, so a group may be only a fragment of its pathway.

reaction | equation | compartment | EC | gene rule | PMID
ADtr: Acetamide transport, extracellular | Acetamide [extracellular space] -> Acetamide [cytosol] | several | - | - | -
BTNTe: Release of biotin across the basolatral membrane | Biotin [cytosol] <-> Biotin [extracellular space] | several | - | - | -
DH23t | 2,3-Dihydroxybenzoate [cytosol] + H+ [cytosol] -> 2,3-dihydroxybenzoate [extracellular space] | several | - | - | -
DHPt | 4,5-dihydroxy-2,3-pentanedione [cytosol] -> 4,5-dihydroxy-2,3-pentanedione [extracellular space] | several | - | - | -
HAMt | Hydroxylamine [extracellular space] -> Hydroxylamine [cytosol] | several | - | - | -
PIt: Inorganic phosphate exchange, diffusion | Phosphate [cytosol] -> Phosphate [extracellular space] | several | - | k141_41_55 | -